Nitrogen metabolism in Desulfovibrio vulgaris (strain Hildenborough / ATCC 29579 / NCIMB 8303)
Subsystem of Path2Models BMID000000141529, a genome-scale metabolic model of Desulfovibrio vulgaris (strain Hildenborough / ATCC 29579 / NCIMB 8303). It holds 13 reactions and 16 genes.
The model assigns no subsystems; reactions are grouped by the KEGG pathway of their KEGG reaction, so a group may be only a fragment of its pathway. Arrows are two-way because the pipeline did not curate directions.

1. L-Glutamate:ammonia ligase (ADP-forming), EC 6.3.1.2
   H(+) + L-glutamine zwitterion + ADP + phosphate <=> NH4(+) + ATP + L-glutamate  (intracellular)
   Genes: DVU1258 or DVU3392

2. L-Glutamate:NADP+ oxidoreductase (transaminating), EC 1.4.1.13
   H(+) + 2-oxoglutarate + L-glutamine zwitterion + NADPH <=> NADP(+) + 2 L-glutamate  (intracellular)
   Genes: DVU1613 or DVU2476 or DVU3291 or DVU0841 or DVU0964 or DVU3223 or DVU3014 or DVUA0073

3. L-glutamate:NAD+ oxidoreductase (transaminating), EC 1.4.1.14
   H(+) + NADH(2-) + 2-oxoglutarate + L-glutamine zwitterion <=> NAD(+) + 2 L-glutamate  (intracellular)
   Genes: DVU1613 or DVU2476 or DVU3291 or DVU0841 or DVU0964 or DVU3223 or DVU3014 or DVUA0073

4. L-glutamate:NAD+ oxidoreductase (deaminating), EC 1.4.1.2, 1.4.1.3, 1.4.1.4
   H2O + NAD(+) + L-glutamate <=> H(+) + NADH(2-) + NH4(+) + 2-oxoglutarate  (intracellular)
   Genes: DVU0964 or DVU0841 or DVU1613 or DVU2476 or DVU3223 or DVU3291

5. L-Glutamate:NADP+ oxidoreductase (deaminating), EC 1.4.1.13, 1.4.1.2, 1.4.1.3, 1.4.1.4
   H2O + NADP(+) + L-glutamate <=> H(+) + NH4(+) + 2-oxoglutarate + NADPH  (intracellular)
   Genes: DVU0841 or DVU0964 or DVU1613 or DVU2476 or DVU3223 or DVU3291

6. Formamide amidohydrolase, EC 3.5.1.49
   formamide + H2O <=> NH4(+) + formate  (intracellular)
   Genes: DVU1164

7. ammonia:ferricytochrome-c oxidoreductase, EC 1.7.2.2
   6 H(+) + nitrite + 6 ferrocytochrome c <=> NH4(+) + 2 H2O + 6 ferricytochrome c  (intracellular)
   Genes: DVU0625

8. reduced ferredoxin:dinitrogen oxidoreductase (ATP-hydrolysing), EC 1.18.6.1
   8 H(+) + 8 reduced ferredoxin + 16 H2O + 16 ATP + dinitrogen <=> 2 NH4(+) + 8 oxidized ferredoxin + 16 ADP + 16 phosphate + H2  (intracellular)
   Genes: DVUA0011 or DVUA0012 or DVUA0015

9. Ammonia:ferredoxin oxidoreductase, EC 1.7.7.1
   7 H(+) + nitrite + 6 reduced ferredoxin <=> NH4(+) + 6 oxidized ferredoxin + 2 H2O  (intracellular)
   Genes: DVU0625

10. Reduced flavodoxin:dinitrogen oxidoreductase (ATP-hydrolysing), EC 1.19.6.1
   H2O + ATP + 6 a reduced flavodoxin + dinitrogen <=> 2 NH4(+) + 6 an oxidized flavodoxin + ADP + phosphate  (intracellular)
   Genes: DVUA0011 or DVUA0012 or DVUA0015

11. NIRBD-RXN.c, EC 1.6.6.-, 1.7.1.4
   5 H(+) + 3 NADH(2-) + nitrite <=> NH4(+) + 2 H2O + 3 NAD(+)  (intracellular)
   Genes: DVU0625

12. Nitrite reductase (NAD(P)H), EC 1.7.1.4
   5 H(+) + nitrite + 3 NADPH <=> NH4(+) + 2 H2O + 3 NADP(+)  (intracellular)
   Genes: DVU0625

13. carbonate hydro-lyase (carbon-dioxide-forming), EC 1.6.5.4, 4.2.1.1
   H(+) + bicarbonate <=> CO(2) + H2O  (intracellular)
   Genes: DVU1777